AGORA2 Enterococcus faecalis ERV68: Heme synthesis
Organism: Enterococcus faecalis ERV68
7 reactions and 1 gene.

1. Ferrochelatase, Cytosol
   Fe2+ + Protoporphyrin -> 2 H+ + Protoheme  (cytosol)

2. glutamate-1-semialdehyde aminotransferase, EC 5.4.3.8
   L-Glutamate 1-semialdehyde <-> 5-Amino-4-oxopentanoate  (cytosol)

3. Porphobilinogen Synthase, EC 4.2.1.24
   2 5-Amino-4-oxopentanoate -> 2 H2O + H+ + Porphobilinogen  (cytosol)

4. Hydroxymethylbilane Synthase, EC 2.5.1.61, 4.3.1.8
   H2O + 4 Porphobilinogen -> Hydroxymethylbilane + 4 Ammonium  (cytosol)

5. Uroporphyrinogen-Iii Synthase, EC 4.2.1.75
   Hydroxymethylbilane -> H2O + Uroporphyrinogen III  (cytosol)

6. Uroporphyrinogen Decarboxylase (Uroporphyrinogen Iii), EC 4.1.1.37
   4 H+ + Uroporphyrinogen III -> 4 CO2 + Coproporphyrinogen III  (cytosol)

7. Coproporphyrinogen Oxidase (O2 Required), EC 1.3.3.3
   Coproporphyrinogen III + 2 H+ + O2 -> 2 CO2 + 2 H2O + Protoporphyrinogen IX  (cytosol)
   Genes: HMPREF1338_RS16945